Transport, periplasmatic in Salmonella enterica subsp enterica serovar Newport str CVM 21539 (part 2 of 2)
Subsystem of AGORA2 Salmonella enterica subsp enterica serovar Newport str CVM 21539, a genome-scale metabolic model of Salmonella enterica subsp enterica serovar Newport str CVM 21539, version 2.01. It holds 439 reactions.

218. Glycyl-L-aspartate transport via ABC system, periplasmatic (GLYASPabcpp)
   ATP [cytosol] + Glycyl-L-aspartate [periplasm] + H2O [cytosol] -> ADP [cytosol] + Glycyl-L-aspartate [cytosol] + H+ [cytosol] + phosphate [cytosol]

219. glycine betaine diffusion extracellular to periplasm (GLYBtex)
   glycine betaine [extracellular space] <-> glycine betaine [periplasm]

220. Glycine betaine transport via ABC system, periplasmatic (GLYBabcpp)
   ATP [cytosol] + glycine betaine [periplasm] + H2O [cytosol] -> ADP [cytosol] + glycine betaine [cytosol] + H+ [cytosol] + phosphate [cytosol]

221. Glycerol 3-phosphate diffusion extracellular to periplasm (GLYC3Ptex)
   Glycerol 3-phosphate [extracellular space] <-> Glycerol 3-phosphate [periplasm]

222. sn-Glycerol 3-phosphate transport via ABC system, periplasmatic (GLYC3Pabcpp), EC 3.6.3.20
   ATP [cytosol] + Glycerol 3-phosphate [periplasm] + H2O [cytosol] -> ADP [cytosol] + Glycerol 3-phosphate [cytosol] + H+ [cytosol] + phosphate [cytosol]

223. glycerol-3-phosphate transport in via proton symport irreversible, periplasmatic (GLYC3Ptipp)
   Glycerol 3-phosphate [periplasm] + H+ [periplasm] -> Glycerol 3-phosphate [cytosol] + H+ [cytosol]

224. Gly-Cys diffusion extracellular to periplasm (GLYCYStex)
   Gly-Cys [extracellular space] <-> Gly-Cys [periplasm]

225. Gly-Cys ABC transporter, periplasmatic (GLYCYSabcpp)
   ATP [cytosol] + Gly-Cys [periplasm] + H2O [cytosol] -> ADP [cytosol] + Gly-Cys [cytosol] + H+ [cytosol] + phosphate [cytosol]

226. Glycerol diffusion extracellular to periplasm (GLYCtex)
   Glycerol [extracellular space] <-> Glycerol [periplasm]

227. Glycerol Transport via Channel, periplasmatic (GLYCtpp)
   Glycerol [cytosol] <-> Glycerol [periplasm]

228. Glycyl-L-glutamine diffusion extracellular to periplasm (GLYGLNtex)
   Glycyl-L-glutamine [extracellular space] <-> Glycyl-L-glutamine [periplasm]

229. Glycyl-L-glutamine transport via ABC system, periplasmatic (GLYGLNabcpp)
   ATP [cytosol] + Glycyl-L-glutamine [periplasm] + H2O [cytosol] -> ADP [cytosol] + Glycyl-L-glutamine [cytosol] + H+ [cytosol] + phosphate [cytosol]

230. Glycyl-L-glutamate diffusion extracellular to periplasm (GLYGLUtex)
   Glycyl-L-glutamate [extracellular space] <-> Glycyl-L-glutamate [periplasm]

231. Glycyl-L-glutamate transport via ABC system, periplasmatic (GLYGLUabcpp)
   ATP [cytosol] + Glycyl-L-glutamate [periplasm] + H2O [cytosol] -> ADP [cytosol] + Glycyl-L-glutamate [cytosol] + H+ [cytosol] + phosphate [cytosol]

232. Glycylleucine diffusion extracellular to periplasm (GLYLEUtex)
   Glycylleucine [extracellular space] <-> Glycylleucine [periplasm]

233. Transport of Glycylleucine by the Apical Pept1 Amino Acid Transporters, periplasmatic (GLYLEUPEPT1tcpp)
   Glycylleucine [periplasm] + H+ [periplasm] -> Glycylleucine [cytosol] + H+ [cytosol]

234. Glycyl-L-methionine diffusion extracellular to periplasm (GLYMETtex)
   Glycyl-L-methionine [extracellular space] <-> Glycyl-L-methionine [periplasm]

235. Glycyl-L-methionine transport via ABC system, periplasmatic (GLYMETabcpp)
   ATP [cytosol] + Glycyl-L-methionine [periplasm] + H2O [cytosol] -> ADP [cytosol] + Glycyl-L-methionine [cytosol] + H+ [cytosol] + phosphate [cytosol]

236. Glycylphenylalanine diffusion extracellular to periplasm (GLYPHEtex)
   Glycylphenylalanine [extracellular space] <-> Glycylphenylalanine [periplasm]

237. Glycyl-L-phenylalanine transport via ABC system, periplasmatic (GLYPHEabcpp)
   ATP [cytosol] + Glycylphenylalanine [periplasm] + H2O [cytosol] -> ADP [cytosol] + Glycylphenylalanine [cytosol] + H+ [cytosol] + phosphate [cytosol]

238. Glycylproline diffusion extracellular to periplasm (GLYPROtex)
   Glycylproline [extracellular space] <-> Glycylproline [periplasm]

239. Glycyl-L-proline transport via ABC system, periplasmatic (GLYPROabcpp)
   ATP [cytosol] + Glycylproline [periplasm] + H2O [cytosol] -> ADP [cytosol] + Glycylproline [cytosol] + H+ [cytosol] + phosphate [cytosol]

240. Glycyl-L-tyrosine diffusion extracellular to periplasm (GLYTYRtex)
   Glycyl-L-tyrosine [extracellular space] <-> Glycyl-L-tyrosine [periplasm]

241. Glycyl-L-tyrosine transport via ABC system, periplasmatic (GLYTYRabcpp)
   ATP [cytosol] + Glycyl-L-tyrosine [periplasm] + H2O [cytosol] -> ADP [cytosol] + Glycyl-L-tyrosine [cytosol] + H+ [cytosol] + phosphate [cytosol]

242. Glycine diffusion extracellular to periplasm (GLYtex)
   Glycine [extracellular space] <-> Glycine [periplasm]

243. Glycine Reversible Transport via Proton Symport, periplasmatic (GLYt2rpp)
   Glycine [periplasm] + H+ [periplasm] <-> Glycine [cytosol] + H+ [cytosol]

244. Guanosine diffusion extracellular to periplasm (GSNtex)
   Guanosine [extracellular space] <-> Guanosine [periplasm]

245. Guanosine Transport in via Proton Symport Reversible, periplasmatic (GSNt2rpp)
   Guanosine [periplasm] + H+ [periplasm] <-> Guanosine [cytosol] + H+ [cytosol]

246. Water diffusion extracellular to periplasm (H2Otex)
   H2O [extracellular space] <-> H2O [periplasm]

247. H2O Transport via Diffusion, periplasmatic (H2Otpp)
   H2O [periplasm] <-> H2O [cytosol]

248. Hydrogen sulfide diffusion extracellular to periplasm (H2Stex)
   Hydrogen sulfide [extracellular space] <-> Hydrogen sulfide [periplasm]

249. h2s transport (diffusion), periplasmatic (H2Stpp)
   Hydrogen sulfide [periplasm] <-> Hydrogen sulfide [cytosol]

250. Hexadecanoate (n-C16:0) diffusion extracellular to periplasm (HDCAtex)
   Hexadecanoate (n-C16:0) [extracellular space] <-> Hexadecanoate (n-C16:0) [periplasm]

251. Hexadecanoate transport via proton symport, periplasmatic (HDCAt2pp)
   H+ [periplasm] + Hexadecanoate (n-C16:0) [periplasm] -> H+ [cytosol] + Hexadecanoate (n-C16:0) [cytosol]

252. Mercury (Hg+2) ABC transporter, periplasmatic (HG2abcpp)
   ATP [cytosol] + H2O [cytosol] + Hg2+ [cytosol] -> ADP [cytosol] + H+ [cytosol] + Hg2+ [periplasm] + phosphate [cytosol]

253. Hg2+ diffusion extracellular to periplasm (HG2tex)
   Hg2+ [extracellular space] <-> Hg2+ [periplasm]

254. L-histidine diffusion extracellular to periplasm (HIS_Ltex)
   L-histidine [extracellular space] <-> L-histidine [periplasm]

255. Transport of L-Histidine by Y+ Transporter, periplasmatic (HISCAT1pp)
   L-histidine [cytosol] <-> L-histidine [periplasm]

256. L-histidine transport via ABC system, periplasmatic (HISabcpp), EC 3.6.3.21
   ATP [cytosol] + H2O [cytosol] + L-histidine [periplasm] -> ADP [cytosol] + H+ [cytosol] + L-histidine [cytosol] + phosphate [cytosol]

257. L histidine transport in via proton symport, periplasmatic (HISt2pp)
   H+ [periplasm] + L-histidine [periplasm] -> H+ [cytosol] + L-histidine [cytosol]

258. Hypoxanthine diffusion extracellular to periplasm (HXANtex)
   Hypoxanthine [extracellular space] <-> Hypoxanthine [periplasm]

259. Hypoxanthine transport irreversible, periplasmatic (HYXNtipp)
   Hypoxanthine [periplasm] -> Hypoxanthine [cytosol]

260. proton diffusion extracellular to periplasm (Htex)
   H+ [extracellular space] <-> H+ [periplasm]

261. L-Idonate diffusion extracellular to periplasm (IDON_Ltex)
   L-Idonate [extracellular space] <-> L-Idonate [periplasm]

262. L-idonate transport via proton symport, reversible, periplasmatic (IDONt2rpp), EC 3.6.3
   H+ [periplasm] + L-Idonate [periplasm] <-> H+ [cytosol] + L-Idonate [cytosol]

263. L-isoleucine diffusion extracellular to periplasm (ILE_Ltex)
   L-isoleucine [extracellular space] <-> L-isoleucine [periplasm]

264. L-isoleucine transport via ABC system, periplasmatic (ILEabcpp)
   ATP [cytosol] + H2O [cytosol] + L-isoleucine [periplasm] -> ADP [cytosol] + H+ [cytosol] + L-isoleucine [cytosol] + phosphate [cytosol]

265. L-isoleucine reversible transport via proton symport, periplasmatic (ILEt2rpp)
   H+ [periplasm] + L-isoleucine [periplasm] <-> H+ [cytosol] + L-isoleucine [cytosol]

266. Inosine diffusion extracellular to periplasm (INStex)
   Inosine [extracellular space] <-> Inosine [periplasm]

267. Inosine Transport in via Proton Symport, Reversible, periplasmatic (INSt2pp)
   H+ [periplasm] + Inosine [periplasm] <-> H+ [cytosol] + Inosine [cytosol]

268. Isoniazid diffusion extracellular to periplasm (ISNZDtex)
   Isoniazid [extracellular space] <-> Isoniazid [periplasm]

269. Isoniazid permease, periplasmatic (ISNZDppp)
   Isoniazid [periplasm] <-> Isoniazid [cytosol]

270. potassium diffusion extracellular to periplasm (Ktex)
   potassium [extracellular space] <-> potassium [periplasm]

271. potassium transport via uniport reversible (facilitated diffusion), periplasmatic (Kt1rpp)
   potassium [periplasm] <-> potassium [cytosol]

272. potassium proton antiporter irreversible, periplasmatic (Kt3pp)
   H+ [periplasm] + potassium [cytosol] -> H+ [cytosol] + potassium [periplasm]

273. D-lactate diffusion extracellular to periplasm (LAC_Dtex)
   D-lactate [extracellular space] <-> D-lactate [periplasm]

274. D-Lactate Transport via Proton Symport, periplasmatic (D_LACt2pp)
   H+ [periplasm] + D-lactate [periplasm] <-> H+ [cytosol] + D-lactate [cytosol]

275. L-lactate diffusion extracellular to periplasm (LAC_Ltex)
   L-lactate [extracellular space] <-> L-lactate [periplasm]

276. L-Lactate Reversible Transport via Proton Symport, periplasmatic (L_LACt2rpp)
   H+ [periplasm] + L-lactate [periplasm] <-> H+ [cytosol] + L-lactate [cytosol]

277. L-leucine diffusion extracellular to periplasm (LEU_Ltex)
   L-leucine [extracellular space] <-> L-leucine [periplasm]

278. L-leucine transport via ABC system, periplasmatic (LEUabcpp)
   ATP [cytosol] + H2O [cytosol] + L-leucine [periplasm] -> ADP [cytosol] + H+ [cytosol] + L-leucine [cytosol] + phosphate [cytosol]

279. L-leucine reversible transport via proton symport, periplasmatic (LEUt2rpp)
   H+ [periplasm] + L-leucine [periplasm] <-> H+ [cytosol] + L-leucine [cytosol]

280. Glycodeoxycholic Acid diffusion extracellular to periplasm (M01989tex)
   Glycodeoxycholic Acid [extracellular space] <-> Glycodeoxycholic Acid [periplasm]

281. Maltohexaose diffusion extracellular to periplasm (MALTHXtex)
   Maltohexaose [extracellular space] <-> Maltohexaose [periplasm]

282. maltohexaose transport via ABC system, periplasmatic (MALTHXabcpp)
   ATP [cytosol] + H2O [cytosol] + Maltohexaose [periplasm] -> ADP [cytosol] + H+ [cytosol] + Maltohexaose [cytosol] + phosphate [cytosol]

283. maltotriose diffusion extracellular to periplasm (MALTTRtex)
   maltotriose [extracellular space] <-> maltotriose [periplasm]

284. Maltotriose transport via ABC system, periplasmatic (MALTTRabcpp), EC 3.6.3
   ATP [cytosol] + H2O [cytosol] + maltotriose [periplasm] -> ADP [cytosol] + H+ [cytosol] + maltotriose [cytosol] + phosphate [cytosol]

285. Maltose diffusion extracellular to periplasm (MALTtex)
   Maltose [extracellular space] <-> Maltose [periplasm]

286. maltose transport via ABC system, periplasmatic (MALTabcpp), EC 3.6.3.19
   ATP [cytosol] + H2O [cytosol] + Maltose [periplasm] -> ADP [cytosol] + H+ [cytosol] + Maltose [cytosol] + phosphate [cytosol]

287. maltose transport via PEP:Pyr PTS, periplasmatic (MALTptspp)
   Maltose [periplasm] + Phosphoenolpyruvate [cytosol] -> Maltose 6-phosphate [cytosol] + Pyruvate [cytosol]

288. (S)-malate(2-) diffusion extracellular to periplasm (MAL_Ltex)
   L-malate [extracellular space] <-> L-malate [periplasm]

289. na1[c]/malate symporter, periplasmatic (MALNAtpp)
   L-malate [periplasm] + Sodium [periplasm] <-> L-malate [cytosol] + Sodium [cytosol]

290. L-malate reversible transport via proton symport, periplasmatic (MALt2rpp)
   H+ [periplasm] + L-malate [periplasm] <-> H+ [cytosol] + L-malate [cytosol]

291. Malate transport via proton symport (2 H), periplasmatic (MALt2_2pp)
   2 H+ [periplasm] + L-malate [periplasm] -> 2 H+ [cytosol] + L-malate [cytosol]

292. D-Mannose 6-phosphate diffusion extracellular to periplasm (MAN6Ptex)
   D-Mannose 6-phosphate [extracellular space] <-> D-Mannose 6-phosphate [periplasm]

293. Mannose-6-phosphate transport via phosphate antiport, periplasmatic (MAN6Pt6_2pp)
   D-Mannose 6-phosphate [periplasm] + 2 phosphate [cytosol] -> D-Mannose 6-phosphate [cytosol] + 2 phosphate [periplasm]

294. D-Mannose diffusion extracellular to periplasm (MANtex)
   D-Mannose [extracellular space] <-> D-Mannose [periplasm]

295. mannose transport via ABC transporter, periplasmatic (MANabcpp)
   ATP [cytosol] + H2O [cytosol] + D-Mannose [periplasm] -> ADP [cytosol] + H+ [cytosol] + D-Mannose [cytosol] + phosphate [cytosol]

296. D-mannose transport via PEP:Pyr PTS, periplasmatic (MANptspp)
   D-Mannose [periplasm] + Phosphoenolpyruvate [cytosol] -> D-Mannose 6-phosphate [cytosol] + Pyruvate [cytosol]

297. Melibiose diffusion extracellular to periplasm (MELIBtex)
   Melibiose [extracellular space] <-> Melibiose [periplasm]

298. melibiose transport via ABC system (import), periplasmatic (MELIBabcpp)
   ATP [cytosol] + H2O [cytosol] + Melibiose [periplasm] -> ADP [cytosol] + H+ [cytosol] + Melibiose [cytosol] + phosphate [cytosol]

299. Melibiose transport in via symport, reversible, periplasmatic (MELIBt2rpp)
   H+ [periplasm] + Melibiose [periplasm] <-> H+ [cytosol] + Melibiose [cytosol]

300. methanol diffusion extracellular to periplasm (MEOHtex)
   methanol [extracellular space] <-> methanol [periplasm]

301. Methanol Diffusion, periplasmatic (MEOHt2pp)
   methanol [periplasm] <-> methanol [cytosol]

302. L-methionyl-L-alanine diffusion extracellular to periplasm (METALAtex)
   L-methionyl-L-alanine [extracellular space] <-> L-methionyl-L-alanine [periplasm]

303. L-methionyl-L-alanine transport via ABC system, periplasmatic (METALAabcpp)
   ATP [cytosol] + H2O [cytosol] + L-methionyl-L-alanine [periplasm] -> ADP [cytosol] + H+ [cytosol] + L-methionyl-L-alanine [cytosol] + phosphate [cytosol]

304. L-methionine-R-sulfoxide diffusion extracellular to periplasm (METSOX_R_Ltex)
   L-methionine-R-sulfoxide [extracellular space] <-> L-methionine-R-sulfoxide [periplasm]

305. L-methionine R-oxide transport via ABC system, periplasmatic (METSOX2abcpp)
   ATP [cytosol] + H2O [cytosol] + L-methionine-R-sulfoxide [periplasm] -> ADP [cytosol] + H+ [cytosol] + L-methionine-R-sulfoxide [cytosol] + phosphate [cytosol]

306. L-Methionine Sulfoxide diffusion extracellular to periplasm (METSOX_S_Ltex)
   L-Methionine Sulfoxide [extracellular space] <-> L-Methionine Sulfoxide [periplasm]

307. L-methionine S-oxide transport via ABC system, periplasmatic (METSOX1abcpp)
   ATP [cytosol] + H2O [cytosol] + L-Methionine Sulfoxide [periplasm] -> ADP [cytosol] + H+ [cytosol] + L-Methionine Sulfoxide [cytosol] + phosphate [cytosol]

308. D-Methionine diffusion extracellular to periplasm (MET_Dtex)
   D-Methionine [extracellular space] <-> D-Methionine [periplasm]

309. D-methionine transport via ABC system, periplasmatic (METDabcpp)
   ATP [cytosol] + H2O [cytosol] + D-Methionine [periplasm] -> ADP [cytosol] + H+ [cytosol] + D-Methionine [cytosol] + phosphate [cytosol]

310. L-methionine diffusion extracellular to periplasm (MET_Ltex)
   L-methionine [extracellular space] <-> L-methionine [periplasm]

311. L-methionine transport via ABC system, periplasmatic (METabcpp)
   ATP [cytosol] + H2O [cytosol] + L-methionine [periplasm] -> ADP [cytosol] + H+ [cytosol] + L-methionine [cytosol] + phosphate [cytosol]

312. magnesium diffusion extracellular to periplasm (MG2tex)
   magnesium [extracellular space] <-> magnesium [periplasm]

313. magnesium transport via ABC system, periplasmatic (MG2abcpp)
   ATP [cytosol] + H2O [cytosol] + magnesium [periplasm] -> ADP [cytosol] + H+ [cytosol] + magnesium [cytosol] + phosphate [cytosol]

314. magnesium transport in/out via permease (no H+), periplasmatic (MGt5pp)
   magnesium [cytosol] <-> magnesium [periplasm]

315. Menaquinone Secretion/ Uptake (Menaquinone 8), periplasmatic (MK8tpp)
   Menaquinone 8 [cytosol] <-> Menaquinone 8 [periplasm]

316. Menaquinone 8 diffusion extracellular to periplasm (MQN8tex)
   Menaquinone 8 [extracellular space] <-> Menaquinone 8 [periplasm]

317. Mn2+ diffusion extracellular to periplasm (MN2tex)
   Mn2+ [extracellular space] <-> Mn2+ [periplasm]

318. manganese transport via ABC system, periplasmatic (MNabcpp)
   ATP [cytosol] + H2O [cytosol] + Mn2+ [periplasm] -> ADP [cytosol] + H+ [cytosol] + Mn2+ [cytosol] + phosphate [cytosol]

319. manganese transport in via proton symport, periplasmatic (MNt2pp)
   H+ [periplasm] + Mn2+ [periplasm] -> H+ [cytosol] + Mn2+ [cytosol]

320. D-Mannitol diffusion extracellular to periplasm (MNLtex)
   D-Mannitol [extracellular space] <-> D-Mannitol [periplasm]

321. mannitol transport via PEP:Pyr PTS, periplasmatic (MNLptspp)
   D-Mannitol [periplasm] + Phosphoenolpyruvate [cytosol] -> D-Mannitol 1-phosphate [cytosol] + Pyruvate [cytosol]

322. Sodium diffusion extracellular to periplasm (NA1tex)
   Sodium [extracellular space] <-> Sodium [periplasm]

323. sodium transport out via proton antiport, periplasmatic (NAt3pp)
   H+ [periplasm] + Sodium [cytosol] -> H+ [cytosol] + Sodium [periplasm]

324. Nitrosochloramphenicol diffusion extracellular to periplasm (NCHLPHNCLtex)
   Nitrosochloramphenicol [extracellular space] <-> Nitrosochloramphenicol [periplasm]

325. Transport of Ammonium ion, periplasmatic (NH4tbpp)
   Ammonium [periplasm] <-> Ammonium [cytosol]

326. Ammonium diffusion extracellular to periplasm (NH4tex)
   Ammonium [extracellular space] <-> Ammonium [periplasm]

327. nickel diffusion extracellular to periplasm (NI2tex)
   nickel [extracellular space] <-> nickel [periplasm]

328. nickel transport via ABC system, periplasmatic (NIabcpp)
   ATP [cytosol] + H2O [cytosol] + nickel [periplasm] -> ADP [cytosol] + H+ [cytosol] + nickel [cytosol] + phosphate [cytosol]

329. NMN diffusion extracellular to periplasm (NMNtex)
   NMN [extracellular space] <-> NMN [periplasm]

330. NMN permease, periplasmatic (NMNPpp)
   NMN [periplasm] -> NMN [cytosol]

331. Nitrite diffusion extracellular to periplasm (NO2tex)
   Nitrite [extracellular space] <-> Nitrite [periplasm]

332. nitrite transport in via proton symport, irreversible, periplasmatic (NO2t2pp)
   H+ [periplasm] + Nitrite [periplasm] -> H+ [cytosol] + Nitrite [cytosol]

333. nitrate transport in via nitrite antiport, periplasmatic (NO3t7pp)
   Nitrite [cytosol] + Nitrate [periplasm] -> Nitrite [periplasm] + Nitrate [cytosol]

334. Nitrate diffusion extracellular to periplasm (NO3tex)
   Nitrate [extracellular space] <-> Nitrate [periplasm]

335. nitrate transport in via proton symport, periplasmatic (NO3t2pp)
   H+ [periplasm] + Nitrate [periplasm] -> H+ [cytosol] + Nitrate [cytosol]

336. Nitrazepam, Benzalin, Neozepam diffusion extracellular to periplasm (NZPtex)
   Nitrazepam, Benzalin, Neozepam [extracellular space] <-> Nitrazepam, Benzalin, Neozepam [periplasm]

337. O2 transport in via diffusion, periplasmatic (O2t5ipp)
   O2 [periplasm] -> O2 [cytosol]

338. O2 diffusion extracellular to periplasm (O2tex)
   O2 [extracellular space] <-> O2 [periplasm]

339. Oxaloacetate diffusion extracellular to periplasm (OAAtex), EC 5.3.2.2
   Oxaloacetate [extracellular space] <-> Oxaloacetate [periplasm]

340. Oxaloacetate transport in via proton symport reversible, periplasmatic (OAAt2rpp)
   H+ [periplasm] + Oxaloacetate [periplasm] <-> H+ [cytosol] + Oxaloacetate [cytosol]

341. octadecanoate (n-C18:0) diffusion extracellular to periplasm (OCDCAtex)
   octadecanoate (n-C18:0) [extracellular space] <-> octadecanoate (n-C18:0) [periplasm]

342. Octadecanoate transport via proton symport, periplasmatic (OCDCAt2pp)
   H+ [periplasm] + octadecanoate (n-C18:0) [periplasm] -> H+ [cytosol] + octadecanoate (n-C18:0) [cytosol]

343. Oxalate secretion by diffusion, periplasmatic (OXAtepp)
   oxalate(2-) [cytosol] -> oxalate(2-) [periplasm]

344. oxalate(2-) diffusion extracellular to periplasm (OXAtex)
   oxalate(2-) [extracellular space] <-> oxalate(2-) [periplasm]

345. Lead diffusion extracellular to periplasm (PBtex)
   Lead [extracellular space] <-> Lead [periplasm]

346. Lead (Pb+2) ABC transporter, periplasmatic (PBtpp)
   ATP [cytosol] + H2O [cytosol] + Lead [cytosol] -> ADP [cytosol] + H+ [cytosol] + Lead [periplasm] + phosphate [cytosol]

347. p-Cresol diffusion extracellular to periplasm (PCRESOLtex)
   p-Cresol [extracellular space] <-> p-Cresol [periplasm]

348. p-cresol transport via proton symport, periplasmatic (PCRESOLt2rpp)
   H+ [periplasm] + p-Cresol [periplasm] <-> H+ [cytosol] + p-Cresol [cytosol]

349. Protoheme diffusion extracellular to periplasm (PHEMEtex)
   Protoheme [extracellular space] <-> Protoheme [periplasm]

350. Heme transport via ABC system, periplasmatic (HEMEtipp)
   ATP [cytosol] + H2O [cytosol] + Protoheme [periplasm] -> ADP [cytosol] + H+ [cytosol] + Protoheme [cytosol] + phosphate [cytosol]

351. L-phenylalanine diffusion extracellular to periplasm (PHE_Ltex)
   L-phenylalanine [extracellular space] <-> L-phenylalanine [periplasm]

352. L-phenylalanine transport via proton symport, periplasmatic (PHEt2pp)
   H+ [periplasm] + L-phenylalanine [periplasm] -> H+ [cytosol] + L-phenylalanine [cytosol]

353. Transport of L-Phenylalanine  via Diffusion, periplasmatic (PHEtecpp)
   L-phenylalanine [periplasm] <-> L-phenylalanine [cytosol]

354. Pimelate diffusion extracellular to periplasm (PIMEtex)
   Pimelate [extracellular space] <-> Pimelate [periplasm]

355. pimelate transport via diffusion, reversible, periplasmatic (PIMEtrpp)
   Pimelate [periplasm] <-> Pimelate [cytosol]

356. phosphate transport via ABC system, periplasmatic (PIabcpp)
   ATP [cytosol] + H2O [cytosol] + phosphate [periplasm] -> ADP [cytosol] + H+ [cytosol] + 2 phosphate [cytosol]

357. PIt6b irreversible, periplasmatic (PIt6bipp)
   H+ [periplasm] + phosphate [periplasm] -> H+ [cytosol] + phosphate [cytosol]

358. PIt7ir, periplasmatic (PIt7irpp)
   3 Sodium [periplasm] + phosphate [periplasm] -> 3 Sodium [cytosol] + phosphate [cytosol]

359. hydrogenphosphate diffusion extracellular to periplasm (PItex)
   phosphate [extracellular space] <-> phosphate [periplasm]

360. (R)-Pantothenate diffusion extracellular to periplasm (PNTO_Rtex)
   (R)-Pantothenate [extracellular space] <-> (R)-Pantothenate [periplasm]

361. Pantothenate sodium symporter, periplasmatic (PNTOt4pp)
   Sodium [periplasm] + (R)-Pantothenate [periplasm] -> Sodium [cytosol] + (R)-Pantothenate [cytosol]

362. Propionate transport via proton symport reversible, periplasmatic (PPAt2rpp)
   H+ [cytosol] + Propionate [cytosol] <-> H+ [periplasm] + Propionate [periplasm]

363. propionate diffusion extracellular to periplasm (PPAtex)
   Propionate [extracellular space] <-> Propionate [periplasm]

364. Diphosphate exporter, periplasmatic (PPItepp)
   Diphosphate [cytosol] -> Diphosphate [periplasm]

365. Diphosphate diffusion extracellular to periplasm (PPItex)
   Diphosphate [extracellular space] <-> Diphosphate [periplasm]

366. Phenylpropanoate diffusion extracellular to periplasm (PPPNtex)
   Phenylpropanoate [extracellular space] <-> Phenylpropanoate [periplasm]

367. 3-phenylpropionate transport via proton symport, reversible, periplasmatic (PPPNt2rpp)
   H+ [periplasm] + Phenylpropanoate [periplasm] <-> H+ [cytosol] + Phenylpropanoate [cytosol]

368. L-proline diffusion extracellular to periplasm (PRO_Ltex)
   L-proline [extracellular space] <-> L-proline [periplasm]

369. Transport of Proline via Pat4, periplasmatic (PROPAT4tepp)
   L-proline [periplasm] <-> L-proline [cytosol]

370. L-proline transport via ABC system, periplasmatic (PROabcpp)
   ATP [cytosol] + H2O [cytosol] + L-proline [periplasm] -> ADP [cytosol] + H+ [cytosol] + phosphate [cytosol] + L-proline [cytosol]

371. L proline transport in via proton symport, periplasmatic (PROt2pp)
   H+ [periplasm] + L-proline [periplasm] -> H+ [cytosol] + L-proline [cytosol]

372. Na+/Proline-L Symporter, periplasmatic (PROt4pp)
   Sodium [periplasm] + L-proline [periplasm] -> Sodium [cytosol] + L-proline [cytosol]

373. Putrescine diffusion extracellular to periplasm (PTRCtex)
   Putrescine [extracellular space] <-> Putrescine [periplasm]

374. Putrescine-ABC transport, periplasmatic (PTRCabcpp), EC 3.6.3.31
   ATP [cytosol] + H2O [cytosol] + Putrescine [periplasm] -> ADP [cytosol] + H+ [cytosol] + phosphate [cytosol] + Putrescine [cytosol]

375. putrescine transport in via proton symport, periplasmatic (PTRCt2pp)
   H+ [periplasm] + Putrescine [periplasm] -> H+ [cytosol] + Putrescine [cytosol]

376. pyruvate diffusion extracellular to periplasm (PYRtex)
   Pyruvate [extracellular space] <-> Pyruvate [periplasm]

377. D-ribose diffusion extracellular to periplasm (RIB_Dtex)
   D-ribose [extracellular space] <-> D-ribose [periplasm]

378. D-ribose transport via ABC system, periplasmatic (RIBabcpp), EC 3.6.3.17
   ATP [cytosol] + H2O [cytosol] + D-ribose [periplasm] -> ADP [cytosol] + H+ [cytosol] + phosphate [cytosol] + D-ribose [cytosol]

379. D-ribose transport out via ABC system, periplasmatic (RIBABCtepp)
   ATP [cytosol] + H2O [cytosol] + D-ribose [cytosol] -> ADP [cytosol] + H+ [cytosol] + phosphate [cytosol] + D-ribose [periplasm]

380. L-Rhamnose diffusion extracellular to periplasm (RMNtex)
   L-Rhamnose [extracellular space] <-> L-Rhamnose [periplasm]

381. L-rhamnose transport via proton symport, periplasmatic (RMNt2pp)
   H+ [periplasm] + L-Rhamnose [periplasm] <-> H+ [cytosol] + L-Rhamnose [cytosol]

382. Salicin diffusion extracellular to periplasm (SALCNtex)
   Salicin [extracellular space] <-> Salicin [periplasm]

383. salicin transport via PEP:Pyr PTS, periplasmatic (SALCptspp)
   Phosphoenolpyruvate [cytosol] + Salicin [periplasm] -> Pyruvate [cytosol] + Salicin 6-phosphate [cytosol]

384. D-glucitol diffusion extracellular to periplasm (SBT_Dtex)
   D-glucitol [extracellular space] <-> D-glucitol [periplasm]

385. D sorbitol transport via PEPPyr PTS, periplasmatic (SBTptspp)
   Phosphoenolpyruvate [cytosol] + D-glucitol [periplasm] -> Pyruvate [cytosol] + D-Sorbitol 6-phosphate [cytosol]

386. D sorbitol transport in via proton symport, periplasmatic (SBTt6pp)
   H+ [periplasm] + D-glucitol [periplasm] <-> H+ [cytosol] + D-glucitol [cytosol]

387. selenite diffusion extracellular to periplasm (SELNItex)
   selenite [extracellular space] <-> selenite [periplasm]

388. selenate diffusion extracellular to periplasm (SELtex)
   selenate [extracellular space] <-> selenate [periplasm]

389. D-serine diffusion extracellular to periplasm (SER_Dtex)
   D-serine [extracellular space] <-> D-serine [periplasm]

390. d_Serine transport via proton symport, periplasmatic (DSERt2rpp)
   H+ [periplasm] + D-serine [periplasm] <-> H+ [cytosol] + D-serine [cytosol]

391. L-serine diffusion extracellular to periplasm (SER_Ltex)
   L-serine [extracellular space] <-> L-serine [periplasm]

392. Major Facilitator (Mfs) Tcdb:2.A.18.8.1, periplasmatic (r2471pp)
   H+ [periplasm] + L-serine [periplasm] -> H+ [cytosol] + L-serine [cytosol]

393. Major Facilitator (Mfs) Tcdb:2.A.1.44.1, periplasmatic (r2526pp)
   L-serine [periplasm] <-> L-serine [cytosol]

394. Siroheme diffusion extracellular to periplasm (SHEMEtex)
   Siroheme [extracellular space] <-> Siroheme [periplasm]

395. Siroheme transport via ABC system, periplasmatic (SHEMEabcpp)
   ATP [cytosol] + H2O [cytosol] + Siroheme [periplasm] -> ADP [cytosol] + H+ [cytosol] + phosphate [cytosol] + Siroheme [cytosol]

396. sulfate diffusion extracellular to periplasm (SO4tex)
   sulfate [extracellular space] <-> sulfate [periplasm]

397. sulfate transport via ABC system, periplasmatic (SULabcpp), EC 3.6.3.25
   ATP [cytosol] + H2O [cytosol] + sulfate [periplasm] -> ADP [cytosol] + H+ [cytosol] + phosphate [cytosol] + sulfate [cytosol]

398. Spermidine diffusion extracellular to periplasm (SPMDtex)
   Spermidine [extracellular space] <-> Spermidine [periplasm]

399. spermidine transport via ABC system, periplasmatic (SPMDabcpp), EC 3.6.3.31
   ATP [cytosol] + H2O [cytosol] + Spermidine [periplasm] -> ADP [cytosol] + H+ [cytosol] + phosphate [cytosol] + Spermidine [cytosol]

400. Sucrose diffusion extracellular to periplasm (SUCRtex)
   Sucrose [extracellular space] <-> Sucrose [periplasm]

401. sucrose transport via PEP:Pyr PTS, periplasmatic (SUCptspp)
   Phosphoenolpyruvate [cytosol] + Sucrose [periplasm] -> Pyruvate [cytosol] + Sucrose 6-phosphate [cytosol]

402. Taurine diffusion extracellular to periplasm (TAURtex)
   Taurine [extracellular space] <-> Taurine [periplasm]

403. Taurocholate diffusion extracellular to periplasm (TCHOLAtex)
   taurocholate [extracellular space] <-> taurocholate [periplasm]

404. taurochenodeoxycholate diffusion extracellular to periplasm (TDCHOLAtex)
   taurochenodeoxycholate [extracellular space] <-> taurochenodeoxycholate [periplasm]

405. Taurodeoxycholic acid diffusion extracellular to periplasm (TDECHOLAtex)
   Taurodeoxycholic acid [extracellular space] <-> Taurodeoxycholic acid [periplasm]

406. Thiamin diffusion extracellular to periplasm (THMtex)
   Thiamin [extracellular space] <-> Thiamin [periplasm]

407. thiamine transport via ABC system, periplasmatic (THMabcpp)
   ATP [cytosol] + H2O [cytosol] + Thiamin [periplasm] -> ADP [cytosol] + H+ [cytosol] + phosphate [cytosol] + Thiamin [cytosol]

408. L-threonine diffusion extracellular to periplasm (THR_Ltex)
   L-threonine [extracellular space] <-> L-threonine [periplasm]

409. L-threonine reversible transport via proton symport, periplasmatic (THRt2rpp)
   H+ [periplasm] + L-threonine [periplasm] <-> H+ [cytosol] + L-threonine [cytosol]

410. Thymidine diffusion extracellular to periplasm (THYMDtex)
   Thymidine [extracellular space] <-> Thymidine [periplasm]

411. Thymidine Transport in via Proton Symport Reversible, periplasmatic (THMDt2rpp)
   H+ [periplasm] + Thymidine [periplasm] <-> H+ [cytosol] + Thymidine [cytosol]

412. Trimethylamine N-oxide diffusion extracellular to periplasm (TMAOtex)
   Trimethylamine N-oxide [extracellular space] <-> Trimethylamine N-oxide [periplasm]

413. trimethylamine diffusion extracellular to periplasm (TMAtex)
   trimethylamine [extracellular space] <-> trimethylamine [periplasm]

414. Trehalose diffusion extracellular to periplasm (TREtex)
   Trehalose [extracellular space] <-> Trehalose [periplasm]

415. trehalose transport via PEP:Pyr PTS, periplasmatic (TREptspp), EC 2.7.1.69
   Phosphoenolpyruvate [cytosol] + Trehalose [periplasm] -> Pyruvate [cytosol] + alpha,alpha-Trehalose 6-phosphate [cytosol]

416. L-tryptophan diffusion extracellular to periplasm (TRP_Ltex)
   L-tryptophan [extracellular space] <-> L-tryptophan [periplasm]

417. L-tryptophan reversible transport via proton symport, periplasmatic (TRPt2rpp)
   H+ [periplasm] + L-tryptophan [periplasm] <-> H+ [cytosol] + L-tryptophan [cytosol]

418. thiosulfate(2-) diffusion extracellular to periplasm (TSULtex)
   thiosulfate(2-) [extracellular space] <-> thiosulfate(2-) [periplasm]

419. thiosulfate transport via ABC system, periplasmatic (TSULabcpp), EC 3.6.3.25
   ATP [cytosol] + H2O [cytosol] + thiosulfate(2-) [periplasm] -> ADP [cytosol] + H+ [cytosol] + phosphate [cytosol] + thiosulfate(2-) [cytosol]

420. tetradecanoate (n-C14:0) diffusion extracellular to periplasm (TTDCAtex)
   tetradecanoate (n-C14:0) [extracellular space] <-> tetradecanoate (n-C14:0) [periplasm]

421. Tetradecanoate transport via proton symport, periplasmatic (TTDCAt2pp)
   H+ [periplasm] + tetradecanoate (n-C14:0) [periplasm] -> H+ [cytosol] + tetradecanoate (n-C14:0) [cytosol]

422. L-tyrosine diffusion extracellular to periplasm (TYR_Ltex)
   L-tyrosine [extracellular space] <-> L-tyrosine [periplasm]

423. L-tyrosine reversible transport via proton symport, periplasmatic (TYRt2rpp)
   H+ [periplasm] + L-tyrosine [periplasm] <-> H+ [cytosol] + L-tyrosine [cytosol]

424. uracil diffusion extracellular to periplasm (URAtex)
   uracil [extracellular space] <-> uracil [periplasm]

425. uracil transport in via proton symport, periplasmatic (URAt2pp)
   H+ [periplasm] + uracil [periplasm] -> H+ [cytosol] + uracil [cytosol]

426. Uridine diffusion extracellular to periplasm (URItex)
   Uridine [extracellular space] <-> Uridine [periplasm]

427. Uridine Transport in via Proton Symport Reversible, periplasmatic (URIt2rpp)
   H+ [periplasm] + Uridine [periplasm] <-> H+ [cytosol] + Uridine [cytosol]

428. L-valine diffusion extracellular to periplasm (VAL_Ltex)
   L-valine [extracellular space] <-> L-valine [periplasm]

429. L-valine transport via ABC system, periplasmatic (VALabcpp)
   ATP [cytosol] + H2O [cytosol] + L-valine [periplasm] -> ADP [cytosol] + H+ [cytosol] + phosphate [cytosol] + L-valine [cytosol]

430. L-valine reversible transport via proton symport, periplasmatic (VALt2rpp)
   H+ [periplasm] + L-valine [periplasm] <-> H+ [cytosol] + L-valine [cytosol]

431. Xanthine diffusion extracellular to periplasm (XANtex)
   Xanthine [extracellular space] <-> Xanthine [periplasm]

432. xanthine transport in via proton symport, periplasmatic (XANt2pp)
   H+ [periplasm] + Xanthine [periplasm] -> H+ [cytosol] + Xanthine [cytosol]

433. xanthosine diffusion extracellular to periplasm (XTSNtex)
   xanthosine [extracellular space] <-> xanthosine [periplasm]

434. Xanthosine transport via proton symport (periplasm), periplasmatic (XTSNt2rpp)
   H+ [periplasm] + xanthosine [periplasm] <-> H+ [cytosol] + xanthosine [cytosol]

435. aldehydo-D-xylose diffusion extracellular to periplasm (XYL_Dtex)
   aldehydo-D-xylose [extracellular space] <-> aldehydo-D-xylose [periplasm]

436. D-xylose transport via ABC system, periplasmatic (XYLabcpp)
   ATP [cytosol] + H2O [cytosol] + aldehydo-D-xylose [periplasm] -> ADP [cytosol] + H+ [cytosol] + phosphate [cytosol] + aldehydo-D-xylose [cytosol]

437. D-Xylose Reversible Transport, periplasmatic (XYLtpp)
   aldehydo-D-xylose [periplasm] <-> aldehydo-D-xylose [cytosol]

438. Zinc diffusion extracellular to periplasm (ZN2tex)
   Zinc [extracellular space] <-> Zinc [periplasm]

439. zinc transport via ABC system, periplasmatic (ZNabcpp), EC 3.6.3.5
   ATP [cytosol] + H2O [cytosol] + Zinc [periplasm] -> ADP [cytosol] + H+ [cytosol] + phosphate [cytosol] + Zinc [cytosol]